One subsystem of output_orthofinder_from_ec042 (PaulineGHG/aucomana), a genome-scale metabolic model of an organism or community that the file does not name: 9 reactions and 12 genes.

1. enolase
   2-phospho-D-glycerate ⇌ H2O + phosphoenolpyruvate  (cytosol)
   Genes: SF2794

2. pyruvate kinase I
   phosphoenolpyruvate + ADP + H+ → pyruvate + ATP  (cytosol)
   Genes: (SF1864) or (SF1705)

3. phosphoglycerate mutase 2
   2-phospho-D-glycerate ⇌ 3-phospho-D-glycerate  (cytosol)
   Genes: (SF3651) or (SF4427)

4. transketolase 2
   D-sedoheptulose 7-phosphate + D-glyceraldehyde 3-phosphate ⇌ D-ribose 5-phosphate + D-xylulose 5-phosphate  (cytosol)
   Genes: (SF2507) or (SF2925)

5. ribose 5-phosphate isomerase A
   D-ribose 5-phosphate ⇌ D-ribulose 5-phosphate  (cytosol)
   Genes: SF2899

6. probable phosphoribulokinase
   D-ribulose 5-phosphate + ATP ⇌ H+ + D-ribulose-1,5-bisphosphate + ADP  (cytosol)
   Genes: SF3374

7. ribulose-phosphate 3-epimerase
   D-ribulose 5-phosphate ⇌ D-xylulose 5-phosphate  (cytosol)
   Genes: SF3404

8. transketolase 2
   D-erythrose 4-phosphate + D-xylulose 5-phosphate ⇌ β-D-fructofuranose 6-phosphate + D-glyceraldehyde 3-phosphate  (cytosol)
   Genes: (SF2507) or (SF2925)

9. transaldolase A
   D-sedoheptulose 7-phosphate + D-glyceraldehyde 3-phosphate ⇌ β-D-fructofuranose 6-phosphate + D-erythrose 4-phosphate  (cytosol)
   Genes: (SF2506) or (SF0009)

Subsystem: Rubisco shunt